Pathway: O-Antigen nucleotide sugar biosynthesis - Cereibacter sphaeroides ATCC 17029
KEGG pathway rsh00541
Organism: Cereibacter sphaeroides ATCC 17029 (Prokaryotes > Bacteria > Alphaproteobacteria > Cereibacter)
The steps and any description are KEGG's general ones. This genome's genes are matched to them by orthology.
Class: Metabolism > Glycan biosynthesis and metabolism

[dTDP-L-Rha biosynthesis, Glc-1P => dTDP-L-Rha (module M00793, complete in this genome)]
(1) D-Glucose 1-phosphate => dTDP-glucose. dTTP + D-Glucose 1-phosphate <=> Diphosphate + dTDP-glucose (R02328, EC 2.7.7.24). Catalysed by glucose-1-phosphate thymidylyltransferase: Rsph17029_4076.
(2) dTDP-glucose => dTDP-4-oxo-6-deoxy-D-glucose. dTDP-glucose <=> dTDP-4-oxo-6-deoxy-D-glucose + H2O (R06513, EC 4.2.1.46). Catalysed by dTDP-glucose 4,6-dehydratase: Rsph17029_4078.
(3) dTDP-4-oxo-6-deoxy-D-glucose <=> dTDP-4-dehydro-beta-L-rhamnose (R06514, EC 5.1.3.13). Catalysed by dTDP-4-dehydrorhamnose 3,5-epimerase: Rsph17029_1653, Rsph17029_4079.
(4) dTDP-4-dehydro-beta-L-rhamnose => dTDP-L-rhamnose. dTDP-L-rhamnose + NADP+ <=> dTDP-4-dehydro-beta-L-rhamnose + NADPH + H+ (R02777, EC 1.1.1.133). Catalysed by dTDP-4-dehydrorhamnose reductase: Rsph17029_4077.

[Further reactions]
UDP-glucose => UDP-glucuronate. UDP-glucose + H2O + 2 NAD+ <=> UDP-glucuronate + 2 NADH + 2 H+ (R00286, EC 1.1.1.22). Catalysed by UDPglucose 6-dehydrogenase: Rsph17029_2306.
D-Glucose 1-phosphate <=> CDP-glucose. CTP + D-Glucose 1-phosphate <=> Diphosphate + CDP-glucose (R00956, EC 2.7.7.33). Catalysed by glucose-1-phosphate cytidylyltransferase: Rsph17029_0189.
CDP-3,6-dideoxy-D-glucose <=> CDP-3,6-dideoxy-D-mannose (R04266, EC 5.1.3.10). Catalysed by CDP-paratose 2-epimerase: Rsph17029_2171, Rsph17029_3699.
D-Mannose 1-phosphate <=> GDP-mannose. GTP + D-Mannose 1-phosphate <=> Diphosphate + GDP-mannose (R00885, EC 2.7.7.13). Catalysed by mannose-1-phosphate guanylyltransferase / mannose-6-phosphate isomerase: Rsph17029_2491.
D-Glucose 1-phosphate <=> UDP-glucose. UTP + D-Glucose 1-phosphate <=> Diphosphate + UDP-glucose (R00289, EC 2.7.7.9). Catalysed by UTP--glucose-1-phosphate uridylyltransferase: Rsph17029_2820, Rsph17029_1224.
N-Acetyl-alpha-D-glucosamine 1-phosphate => UDP-N-acetyl-alpha-D-glucosamine. UTP + N-Acetyl-alpha-D-glucosamine 1-phosphate <=> Diphosphate + UDP-N-acetyl-alpha-D-glucosamine (R00416, EC 2.7.7.23). Catalysed by bifunctional UDP-N-acetylglucosamine pyrophosphorylase / glucosamine-1-phosphate N-acetyltransferase: Rsph17029_1165.

[Other genes on the map]
Rsph17029_2305: UDP-galactose 4-epimerase [K01784; EC 5.1.3.2]
Rsph17029_3690: NAD-dependent epimerase/dehydratase [K01784; EC 5.1.3.2]
Rsph17029_4095: NAD-dependent epimerase/dehydratase [K08679; EC 5.1.3.6]
Rsph17029_2492: phosphomannomutase [K01840; EC 5.4.2.8]

[Modules complete in this genome]
dTDP-L-Rha biosynthesis, Glc-1P => dTDP-L-Rha (M00793)
